Pyrimidine metabolism in an organism or community that the file does not name
Subsystem of Tepidimicrobiaceae_MAG_07_testmultiplegenomes (TheMEMOLab/SalmonMicrobialGenomeAtlas_SMGA), a genome-scale metabolic model of an organism or community that the file does not name. It holds 54 reactions and 25 genes.
The model file names no subsystems; reactions are grouped by the subsystem or pathway that their identifiers have in BiGG, VMH, KEGG or MetaCyc, so a group may be only a fragment of its pathway.

1. ATP UDP phosphotransferase, EC 2.7.4.6
   ATP + UDP => ADP + UTP  (cytosol)
   Genes: unknown gene

2. UTP cytidine 5 phosphotransferase, EC 2.7.1.48
   UTP + Cytidine => H+ + UDP + CMP  (cytosol)
   Genes: Tepidimicrobiaceae_MAG_07__testmultiplegenomes.RAST.CDS.1885

3. UTP ammonia ligase ADP forming, EC 6.3.4.2
   ATP + Ammonium + UTP => 2 H+ + ADP + Phosphate + CTP  (cytosol)
   Genes: Tepidimicrobiaceae_MAG_07__testmultiplegenomes.RAST.CDS.3140

4. CTP diphosphohydrolase diphosphate forming, EC 3.6.1.-, 3.6.1.65, 3.6.1.8
   H2O + CTP => 2 H+ + Diphosphate + CMP  (cytosol)
   Genes: Tepidimicrobiaceae_MAG_07__testmultiplegenomes.RAST.CDS.3723

5. 2 Deoxyuridine 5 triphosphate oxydized thioredoxin 2 oxidoreductase, EC 1.17.4.2
   CTP + Reduced thioredoxin => H2O + DCTP + Oxidized thioredoxin  (cytosol)
   Genes: Tepidimicrobiaceae_MAG_07__testmultiplegenomes.RAST.CDS.3553

6. dCTP uridine 5 phosphotransferase, EC 2.7.1.48
   Uridine + DCTP <=> H+ + UMP + DCDP  (cytosol)
   Genes: Tepidimicrobiaceae_MAG_07__testmultiplegenomes.RAST.CDS.2769 or Tepidimicrobiaceae_MAG_07__testmultiplegenomes.RAST.CDS.1885

7. ATP dCMP phosphotransferase, EC 2.7.4.14, 2.7.4.25
   ATP + H+ + DCMP <=> ADP + DCDP  (cytosol)
   Genes: Tepidimicrobiaceae_MAG_07__testmultiplegenomes.RAST.CDS.3397

8. dCTP cytidine 5 phosphotransferase, EC 2.7.1.48
   Cytidine + DCTP <=> H+ + CMP + DCDP  (cytosol)
   Genes: Tepidimicrobiaceae_MAG_07__testmultiplegenomes.RAST.CDS.2769 or Tepidimicrobiaceae_MAG_07__testmultiplegenomes.RAST.CDS.1885

9. ATP UMP phosphotransferase, EC 2.7.4.14, 2.7.4.22, 2.7.4.4
   ATP + H+ + UMP <=> ADP + UDP  (cytosol)
   Genes: Tepidimicrobiaceae_MAG_07__testmultiplegenomes.RAST.CDS.3242

10. Uridine 5 monophosphate phosphohydrolase, EC 3.1.3.5
   H2O + UMP => Phosphate + Uridine  (cytosol)
   Genes: Tepidimicrobiaceae_MAG_07__testmultiplegenomes.RAST.CDS.3864

11. ATP uridine 5 phosphotransferase, EC 2.7.1.48
   ATP + Uridine => H+ + ADP + UMP  (cytosol)
   Genes: Tepidimicrobiaceae_MAG_07__testmultiplegenomes.RAST.CDS.1885

12. ITP uridine 5 phosphotransferase, EC 2.7.1.48
   ITP + Uridine <=> H+ + UMP + IDP  (cytosol)
   Genes: Tepidimicrobiaceae_MAG_07__testmultiplegenomes.RAST.CDS.1885

13. ITP cytidine 5 phosphotransferase, EC 2.7.1.48
   Cytidine + ITP <=> H+ + CMP + IDP  (cytosol)
   Genes: Tepidimicrobiaceae_MAG_07__testmultiplegenomes.RAST.CDS.1885

14. dATP uridine 5 phosphotransferase, EC 2.7.1.48
   Uridine + DATP <=> H+ + UMP + DADP  (cytosol)
   Genes: Tepidimicrobiaceae_MAG_07__testmultiplegenomes.RAST.CDS.2769 or Tepidimicrobiaceae_MAG_07__testmultiplegenomes.RAST.CDS.1885

15. dATP cytidine 5 phosphotransferase, EC 2.7.1.48
   Cytidine + DATP <=> H+ + CMP + DADP  (cytosol)
   Genes: Tepidimicrobiaceae_MAG_07__testmultiplegenomes.RAST.CDS.2769 or Tepidimicrobiaceae_MAG_07__testmultiplegenomes.RAST.CDS.1885

16. dGTP uridine 5 phosphotransferase, EC 2.7.1.48
   Uridine + DGTP <=> H+ + UMP + DGDP  (cytosol)
   Genes: Tepidimicrobiaceae_MAG_07__testmultiplegenomes.RAST.CDS.2769 or Tepidimicrobiaceae_MAG_07__testmultiplegenomes.RAST.CDS.1885

17. dGTP cytidine 5 phosphotransferase, EC 2.7.1.48
   Cytidine + DGTP <=> H+ + CMP + DGDP  (cytosol)
   Genes: Tepidimicrobiaceae_MAG_07__testmultiplegenomes.RAST.CDS.2769 or Tepidimicrobiaceae_MAG_07__testmultiplegenomes.RAST.CDS.1885

18. dUTP uridine 5 phosphotransferase, EC 2.7.1.48
   Uridine + DUTP <=> H+ + UMP + DUDP  (cytosol)
   Genes: Tepidimicrobiaceae_MAG_07__testmultiplegenomes.RAST.CDS.2769 or Tepidimicrobiaceae_MAG_07__testmultiplegenomes.RAST.CDS.1885

19. ATP dUMP phosphotransferase, EC 2.7.4.4, 2.7.4.9
   ATP + H+ + DUMP <=> ADP + DUDP  (cytosol)
   Genes: Tepidimicrobiaceae_MAG_07__testmultiplegenomes.RAST.CDS.3050

20. dUTP cytidine 5 phosphotransferase, EC 2.7.1.48
   Cytidine + DUTP <=> H+ + CMP + DUDP  (cytosol)
   Genes: Tepidimicrobiaceae_MAG_07__testmultiplegenomes.RAST.CDS.2769 or Tepidimicrobiaceae_MAG_07__testmultiplegenomes.RAST.CDS.1885

21. UTP uridine 5 phosphotransferase, EC 2.7.1.48
   UTP + Uridine => H+ + UDP + UMP  (cytosol)
   Genes: Tepidimicrobiaceae_MAG_07__testmultiplegenomes.RAST.CDS.2769 or Tepidimicrobiaceae_MAG_07__testmultiplegenomes.RAST.CDS.1885

22. GTP uridine 5 phosphotransferase, EC 2.7.1.48
   GTP + Uridine => H+ + UMP + GDP  (cytosol)
   Genes: Tepidimicrobiaceae_MAG_07__testmultiplegenomes.RAST.CDS.1885

23. Uridine ribohydrolase, EC 3.2.2.3, 3.2.2.8
   H2O + Uridine <=> Uracil + D-Ribose  (cytosol)
   Genes: Tepidimicrobiaceae_MAG_07__testmultiplegenomes.RAST.CDS.2051

24. Cytidine ribohydrolase, EC 3.2.2.3, 3.2.2.8
   H2O + Cytidine <=> Cytosine + D-Ribose  (cytosol)
   Genes: Tepidimicrobiaceae_MAG_07__testmultiplegenomes.RAST.CDS.2051

25. Cytosine aminohydrolase, EC 3.5.4.1
   H2O + H+ + Cytosine => Ammonium + Uracil  (cytosol)
   Genes: Tepidimicrobiaceae_MAG_07__testmultiplegenomes.RAST.CDS.2833 or Tepidimicrobiaceae_MAG_07__testmultiplegenomes.RAST.CDS.2832

26. UMP diphosphate phospho alpha D ribosyltransferase, EC 2.4.2.9
   5-Phospho-alpha-D-ribose 1-diphosphate + Uracil => H+ + Diphosphate + UMP  (cytosol)
   Genes: (Tepidimicrobiaceae_MAG_07__testmultiplegenomes.RAST.CDS.2864 or Tepidimicrobiaceae_MAG_07__testmultiplegenomes.RAST.CDS.4213) and Tepidimicrobiaceae_MAG_07__testmultiplegenomes.RAST.CDS.2123

27. uracil hydro lyase adding D ribose 5 phosphatepseudouridine 5 phosphate forming, EC 3.2.-.-, 4.2.1.70
   Uracil + Alpha-D-Ribose 5-phosphate => H2O + Pseudouridine 5 phosphate  (cytosol)
   Genes: Tepidimicrobiaceae_MAG_07__testmultiplegenomes.RAST.CDS.3944

28. Uridine phosphate alpha D ribosyltransferase, EC 2.4.2.2, 2.4.2.3
   Phosphate + Uridine <=> Uracil + Alpha-D-Ribose 1-phosphate  (cytosol)
   Genes: Tepidimicrobiaceae_MAG_07__testmultiplegenomes.RAST.CDS.3417

29. Cytidine orthophosphate alpha D ribosyltransferase, EC 2.4.2.2
   Phosphate + Cytidine <=> Cytosine + Alpha-D-Ribose 1-phosphate  (cytosol)
   Genes: Tepidimicrobiaceae_MAG_07__testmultiplegenomes.RAST.CDS.3417

30. deoxyuridine orthophosphate 2 deoxy D ribosyltransferase, EC 2.4.2.1, 2.4.2.23, 2.4.2.3
   Phosphate + Deoxyuridine <=> Uracil + 2-Deoxy-D-ribose 1-phosphate  (cytosol)
   Genes: (Tepidimicrobiaceae_MAG_07__testmultiplegenomes.RAST.CDS.2057 or Tepidimicrobiaceae_MAG_07__testmultiplegenomes.RAST.CDS.3302) or Tepidimicrobiaceae_MAG_07__testmultiplegenomes.RAST.CDS.3417

31. thymidine phosphate deoxy alpha D ribosyltransferase, EC 2.4.2.2, 2.4.2.4
   Phosphate + Thymidine <=> Thymine + 2-Deoxy-D-ribose 1-phosphate  (cytosol)
   Genes: Tepidimicrobiaceae_MAG_07__testmultiplegenomes.RAST.CDS.3417

32. dTTP uridine 5 phosphotransferase, EC 2.7.1.48
   Uridine + DTTP => H+ + UMP + DTDP  (cytosol)
   Genes: Tepidimicrobiaceae_MAG_07__testmultiplegenomes.RAST.CDS.2769 or Tepidimicrobiaceae_MAG_07__testmultiplegenomes.RAST.CDS.1885

33. ATP dTDP phosphotransferase, EC 2.7.4.6
   ATP + DTDP => ADP + DTTP  (cytosol)
   Genes: unknown gene

34. dTTP cytidine 5 phosphotransferase, EC 2.7.1.48
   Cytidine + DTTP => H+ + CMP + DTDP  (cytosol)
   Genes: Tepidimicrobiaceae_MAG_07__testmultiplegenomes.RAST.CDS.2769 or Tepidimicrobiaceae_MAG_07__testmultiplegenomes.RAST.CDS.1885

35. ATP dTMP phosphotransferase, EC 2.7.4.12, 2.7.4.13, 2.7.4.9
   ATP + H+ + DTMP <=> ADP + DTDP  (cytosol)
   Genes: Tepidimicrobiaceae_MAG_07__testmultiplegenomes.RAST.CDS.3050

36. NADPH oxidized thioredoxin oxidoreductase, EC 1.6.4.5, 1.8.1.9
   H+ + NADPH + Oxidized thioredoxin <=> NADP+ + Reduced thioredoxin  (cytosol)
   Genes: Tepidimicrobiaceae_MAG_07__testmultiplegenomes.RAST.CDS.3275

37. 2 Deoxyuridine 5 triphosphate oxydized thioredoxin 2 oxidoreductase, EC 1.17.4.2
   UTP + Reduced thioredoxin => H2O + DUTP + Oxidized thioredoxin  (cytosol)
   Genes: Tepidimicrobiaceae_MAG_07__testmultiplegenomes.RAST.CDS.3553

38. dUTP nucleotidohydrolase, EC 3.6.1.19, 3.6.1.23
   H2O + DUTP => 2 H+ + Diphosphate + DUMP  (cytosol)
   Genes: Tepidimicrobiaceae_MAG_07__testmultiplegenomes.RAST.CDS.3364

39. 2 Deoxyuridine 5 monophosphate phosphohydrolase, EC 3.1.3.5
   H2O + DUMP => Phosphate + Deoxyuridine  (cytosol)
   Genes: Tepidimicrobiaceae_MAG_07__testmultiplegenomes.RAST.CDS.3864 or Tepidimicrobiaceae_MAG_07__testmultiplegenomes.RAST.CDS.3864

40. ATP deoxyuridine 5 phosphotransferase, EC 2.7.1.21
   ATP + Deoxyuridine => H+ + ADP + DUMP  (cytosol)
   Genes: Tepidimicrobiaceae_MAG_07__testmultiplegenomes.RAST.CDS.3485

41. UTP L glutamine amido ligase ADP forming, EC 6.3.4.2
   ATP + H2O + UTP + L-Glutamine => 2 H+ + ADP + Phosphate + L-Glutamate + CTP  (cytosol)
   Genes: Tepidimicrobiaceae_MAG_07__testmultiplegenomes.RAST.CDS.3140

42. Uridine triphosphate pyrophosphohydrolase, EC 3.6.1.19, 3.6.1.8
   H2O + UTP => 2 H+ + Diphosphate + UMP  (cytosol)
   Genes: Tepidimicrobiaceae_MAG_07__testmultiplegenomes.RAST.CDS.3723

43. Cytidine 5 monophosphate phosphohydrolase, EC 3.1.3.5, 3.1.3.91
   H2O + CMP => Phosphate + Cytidine  (cytosol)
   Genes: Tepidimicrobiaceae_MAG_07__testmultiplegenomes.RAST.CDS.3864

44. ATP cytidine 5 phosphotransferase, EC 2.7.1.-, 2.7.1.213, 2.7.1.48
   ATP + Cytidine => H+ + ADP + CMP  (cytosol)
   Genes: Tepidimicrobiaceae_MAG_07__testmultiplegenomes.RAST.CDS.1885

45. GTP cytidine 5 phosphotransferase, EC 2.7.1.-, 2.7.1.48
   GTP + Cytidine => H+ + GDP + CMP  (cytosol)
   Genes: Tepidimicrobiaceae_MAG_07__testmultiplegenomes.RAST.CDS.1885

46. Cytidine aminohydrolase, EC 3.5.4.5
   H2O + H+ + Cytidine => Ammonium + Uridine  (cytosol)
   Genes: Tepidimicrobiaceae_MAG_07__testmultiplegenomes.RAST.CDS.2643

47. ATP CMP phosphotransferase, EC 2.7.4.14, 2.7.4.25
   ATP + H+ + CMP <=> ADP + CDP  (cytosol)
   Genes: Tepidimicrobiaceae_MAG_07__testmultiplegenomes.RAST.CDS.3397

48. P1 P4 bis5 uridyl tetraphosphate uridylohydrolase, EC 3.6.1.17
   H2O + up4g => H+ + UTP + UMP  (cytosol)
   Genes: Tepidimicrobiaceae_MAG_07__testmultiplegenomes.RAST.CDS.2653

49. 5 Methylcytosine aminohydrolase, EC 3.5.4.1
   H2O + H+ + 5mtc => Ammonium + Thymine  (cytosol)
   Genes: Tepidimicrobiaceae_MAG_07__testmultiplegenomes.RAST.CDS.2832 or Tepidimicrobiaceae_MAG_07__testmultiplegenomes.RAST.CDS.2833

50. dCMP aminohydrolase, EC 3.5.4.12
   H2O + H+ + DCMP => Ammonium + DUMP  (cytosol)
   Genes: Tepidimicrobiaceae_MAG_07__testmultiplegenomes.RAST.CDS.3745

51. 2 Deoxycytidine 5 monophosphate phosphohydrolase, EC 3.1.3.-, 3.1.3.5
   H2O + DCMP => Phosphate + Deoxycytidine  (cytosol)
   Genes: Tepidimicrobiaceae_MAG_07__testmultiplegenomes.RAST.CDS.3864

52. Deoxycytidine aminohydrolase, EC 3.5.4.14, 3.5.4.5
   H2O + H+ + Deoxycytidine => Ammonium + Deoxyuridine  (cytosol)
   Genes: Tepidimicrobiaceae_MAG_07__testmultiplegenomes.RAST.CDS.2643

53. ATP thymidine 5 phosphotransferase, EC 2.7.1.21
   ATP + Thymidine => H+ + ADP + DTMP  (cytosol)
   Genes: Tepidimicrobiaceae_MAG_07__testmultiplegenomes.RAST.CDS.3485

54. Thymidylate 5 phosphohydrolase, EC 3.1.3.35, 3.1.3.5
   H2O + DTMP => Phosphate + Thymidine  (cytosol)
   Genes: Tepidimicrobiaceae_MAG_07__testmultiplegenomes.RAST.CDS.3864